Reactions with no subsystem in an organism or community that the file does not name
Subsystem of CLasA4_M13 (cristalzucsd/Liberibacter), a genome-scale metabolic model of an organism or community that the file does not name. It holds 7 reactions and 8 genes.

1. 2-Oxogluterate dehydrogenase, EC 1.2.1.52, 1.2.4.2, 1.8.1.4
   CoA + NAD+ + 2-Oxoglutarate => CO2 + NADH + Succinyl-CoA  (cytosol)
   Genes: VBICanLib130745_1002 and VBICanLib130745_1000 and VBICanLib130745_1001

2. Aldehyde dehydrogenase (acetaldehyde, NAD), EC 1.2.1.3, 1.2.1.5
   H2O + NAD+ + Acetaldehyde <=> 2 H+ + NADH + Acetate  (cytosol)

3. HCO3 equilibration reaction, EC 4.2.1.1
   CO2 + H2O <=> H+ + Bicarbonate  (cytosol)

4. Succinate dehydrogenase, EC 1.3.5.1
   Succinate + FAD <=> FADH2 + Fumarate  (cytosol)
   Genes: (VBICanLib130745_0992) and (VBICanLib130745_0993) and (VBICanLib130745_0991)

5. Succinate dehydrogenase (irreversible)
   Succinate + Ubiquinone-8 => Fumarate + Ubiquinol-8  (cytosol)
   Genes: (VBICanLib130745_0992) and (VBICanLib130745_0993)

6. ATP maintenance requirement, EC 3.6.1.15, 3.6.1.3, 3.6.1.5
   ATP + H2O => H+ + ADP + Phosphate  (cytosol)
   Genes: VBICanLib130745_0125

7. NAD synthase (nh3), EC 6.3.1.5, 6.3.5.1
   ATP + Ammonium + Deamino-NAD+ => H+ + NAD+ + AMP + Diphosphate  (cytosol)
   Genes: VBICanLib130745_0946